One subsystem of E. coli pyk5h (JBEI/jqmm), a genome-scale metabolic model of Escherichia coli str. K-12 substr. MG1655: 20 reactions and 22 genes.

1. 3-deoxy-D-arabino-heptulosonate 7-phosphate synthetase, EC 2.5.1.54
   D Erythrose 4 phosphate + H2O + Phosphoenolpyruvate → 2 Dehydro 3 deoxy D arabino heptonate 7 phosphate + Phosphate  (cytosol)
   Genes: aroF [b2601] or aroG [b0754] or aroH [b1704]

2. 3-dehydroquinate synthase, EC 4.2.3.4
   2 Dehydro 3 deoxy D arabino heptonate 7 phosphate → 3 Dehydroquinate + Phosphate  (cytosol)
   Genes: aroB [b3389]

3. DHQD
   3 Dehydroquinate ⇌ 3 Dehydroshikimate + H2O  (cytosol)
   Genes: aroD [b1693]

4. Shikimate dehydrogenase, EC 1.1.1.25, 1.1.1.282
   3 Dehydroshikimate + H + Nicotinamide adenine dinucleotide phosphate reduced ⇌ NADP+ + Shikimate  (cytosol)
   Genes: aroE [b3281] or ydiB [b1692]

5. Shikimate kinase, EC 2.7.1.71
   ATP + Shikimate → ADP + H + Shikimate 5 phosphate  (cytosol)
   Genes: aroK [b3390] or aroL [b0388]

6. 3-phosphoshikimate 1-carboxyvinyltransferase, EC 2.5.1.19
   Phosphoenolpyruvate + Shikimate 5 phosphate → 5 O 1 Carboxyvinyl 3 phosphoshikimate + Phosphate  (cytosol)
   Genes: aroA [b0908]

7. Chorismate synthase, EC 4.2.3.5
   5 O 1 Carboxyvinyl 3 phosphoshikimate → chorismate + Phosphate  (cytosol)
   Genes: aroC [b2329]

8. Anthranilate synthase, EC 4.1.3.27
   chorismate + L Glutamine → Anthranilate + L Glutamate + H + Pyruvate  (cytosol)
   Genes: trpD [b1263] and trpE [b1264]

9. Anthranilate phosphoribosyltransferase, EC 2.4.2.18
   Anthranilate + 5 Phospho alpha D ribose 1 diphosphate → Diphosphate + N 5 Phospho D ribosyl anthranilate  (cytosol)
   Genes: trpD [b1263]

10. Phosphoribosylanthranilate isomerase (irreversible), EC 5.3.1.24
   N 5 Phospho D ribosyl anthranilate → 1 2 Carboxyphenylamino 1 deoxy D ribulose 5 phosphate  (cytosol)
   Genes: trpC [b1262]

11. Indole-3-glycerol-phosphate synthase, EC 4.1.1.48
   1 2 Carboxyphenylamino 1 deoxy D ribulose 5 phosphate + H → C 3 Indolyl glycerol 3 phosphate + CO2 + H2O  (cytosol)
   Genes: trpC [b1262]

12. Tryptophan synthase (indoleglycerol phosphate), EC 4.2.1.20
   C 3 Indolyl glycerol 3 phosphate + L Serine → Glyceraldehyde 3 phosphate + H2O + L Tryptophan  (cytosol)
   Genes: trpA [b1260] and trpB [b1261]

13. Tryptophanase (L-tryptophan), EC 4.1.99.1
   H2O + L Tryptophan ⇌ Indole + Ammonium + Pyruvate  (cytosol)
   Genes: tnaA [b3708]

14. Tryptophan synthase (indole), EC 4.2.1.122, 4.2.1.20
   Indole + L Serine → H2O + L Tryptophan  (cytosol)
   Genes: trpA [b1260] and trpB [b1261]

15. Tryptophan synthase (indoleglycerol phosphate), EC 4.1.2.8, 4.2.1.20
   C 3 Indolyl glycerol 3 phosphate → Glyceraldehyde 3 phosphate + Indole  (cytosol)
   Genes: trpA [b1260] and trpB [b1261]

16. Phenylalanine transaminase, EC 2.6.1.1, 2.6.1.5, 2.6.1.57
   2 Oxoglutarate + L Phenylalanine ⇌ L Glutamate + Phenylpyruvate  (cytosol)
   Genes: tyrB [b4054] or ilvE [b3770] or aspC [b0928]

17. Tyrosine transaminase, EC 2.6.1.1, 2.6.1.5, 2.6.1.57
   2 Oxoglutarate + L Tyrosine ⇌ 3 4 Hydroxyphenyl pyruvate + L Glutamate  (cytosol)
   Genes: tyrB [b4054] or aspC [b0928]

18. Chorismate mutase, EC 5.4.99.5
   chorismate → Prephenate  (cytosol)
   Genes: pheA [b2599] or tyrA [b2600]

19. Prephenate dehydrogenase, EC 1.3.1.12
   NAD+ + Prephenate → 3 4 Hydroxyphenyl pyruvate + CO2 + Nicotinamide adenine dinucleotide reduced  (cytosol)
   Genes: tyrA [b2600]

20. Prephenate dehydratase, EC 4.2.1.51, 4.2.1.91
   H + Prephenate → CO2 + H2O + Phenylpyruvate  (cytosol)
   Genes: pheA [b2599]

Genes: trpD, trpE, pheA, tyrA, aroC, aroF, aroG, aroH, aroD, aroB, trpC, tyrB, ilvE, aspC, aroA, aroE, ydiB, aroK, aroL, tnaA, trpA, trpB

Subsystem: Tyrosine  Tryptophan  and Phenylalanine Metabolism